Chloroalkane and chloroalkene degradation in an organism or community that the file does not name
Subsystem of S7_minglc_871_04-11-2021 (andreas-wagner-uzh/community-assembly-2022), a genome-scale metabolic model of an organism or community that the file does not name. It holds 3 reactions.
The model file names no subsystems; reactions are grouped by the subsystem or pathway that their identifiers have in BiGG, VMH, KEGG or MetaCyc, so a group may be only a fragment of its pathway.

reaction | equation | compartment | EC | gene rule | PMID
ethylene oxide hydrolase | H2O + Ethylene oxide => 1,2-Ethanediol | cytosol | - | - | -
rxn04782 | 3-Oxopropanoate => CO2 + Acetaldehyde | cytosol | - | - | -
Formaldehyde:NAD+ oxidoreductase | H2O + NAD + Formaldehyde => NADH + for + H+ | cytosol | - | - | -